Alginate biosynthesis in an organism or community that the file does not name
Subsystem of SRR9206466.asm1 (Gibbons-Lab/2021_microbiome_course_data), a genome-scale metabolic model of an organism or community that the file does not name. It holds 4 reactions and 2 genes.
The model file names no subsystems; reactions are grouped by the subsystem or pathway that their identifiers have in BiGG, VMH, KEGG or MetaCyc, so a group may be only a fragment of its pathway.

1. GDP mannose 6 dehydrogenase
   GDP-D-mannose + H2O + 2 NAD+ → GDP D mannuronate + 3 H+ + 2 NADH  (cytosol)
   Genes: k141_223_13

2. Prealginate biosynthesis from KT2440
   5 GDP D mannuronate [cytosol] + H2O [cytosol] → 5 GDP [cytosol] + 5 H+ [periplasm] + Prealginate KT2440 beta 1 4 linked copolymers of beta D mannuronic acid 5 units [periplasm]

3. O Acetylation of Alginate  5 units   acetyl coa dependent
   5 Acetyl-CoA [cytosol] + Prealginate KT2440 beta 1 4 linked copolymers of beta D mannuronic acid 5 units [periplasm] → Alginate 5 units of D mannuronate completelly acetylated [periplasm] + 5 CoA [cytosol]
   Genes: k141_1144_68

4. Alginate secretion  AlgE dependent
   Alginate 5 units of D mannuronate completelly acetylated [periplasm] → Alginate 5 units of D mannuronate completelly acetylated [extracellular space]

Genes: k141_1144_68, k141_223_13